Other glycan degradation - Streptomyces sp. CFMR 7
KEGG pathway scz00511
Organism: Streptomyces sp. CFMR 7 (Prokaryotes > Bacteria > Actinomycetota > Streptomyces)
Derived from the reference map by orthology, which does not show that the pathway is active here.
Class: Metabolism > Glycan biosynthesis and metabolism

Genes
* ABE83_13020: sialidase [K01186; EC 3.2.1.18]
* ABE83_23270: beta-N-acetylhexosaminidase [K12373; EC 3.2.1.52]
* ABE83_13135: beta-N-acetylglucosaminidase [K12373; EC 3.2.1.52]
* ABE83_05595: beta-hexosaminidase [K12373; EC 3.2.1.52]
* ABE83_06100: alpha-L-fucosidase [K01206; EC 3.2.1.51]
* ABE83_34320: glycosyl hydrolase [K01201; EC 3.2.1.45]
